Steroid degradation in Atopobium parvulum (strain ATCC 33793 / DSM 20469 / JCM 10300 / VPI 0546)
Subsystem of Path2Models BMID000000140485, a genome-scale metabolic model of Atopobium parvulum (strain ATCC 33793 / DSM 20469 / JCM 10300 / VPI 0546). It holds 6 reactions.
The model assigns no subsystems; reactions are grouped by the KEGG pathway of their KEGG reaction, so a group may be only a fragment of its pathway. Arrows are two-way because the pipeline did not curate directions.

1. 4,5:9,10-diseco-3-hydroxy-5,9,17-trioxoandrosta-1(10),2-diene-4-oate hydrolase ( (2Z,4Z)-2-hydroxyhexa-2,4-dienoate-forming), EC 3.7.1.17
   H2O + 3-Hydroxy-5,9,17-trioxo-4,5:9,10-disecoandrosta-1(10),2-dien-4-oate ⇌ H(+) + 2-Hydroxy-cis-hex-2,4-dienoate + 9,17-dioxo-1,2,3,4,10,19-hexanorandrostan-5-oate  (intracellular)

2. 3,4-Dihydroxy-9,10-secoandrosta-1,3,5(10)-triene-9,17-dione:oxygen 4,5-oxidoreductase (decyclizing), EC 1.13.11.25
   H(+) + 3-Hydroxy-5,9,17-trioxo-4,5:9,10-disecoandrosta-1(10),2-dien-4-oate ⇌ 3,4-dihydroxy-9,10-secoandrosta-1,3,5(10)-triene-9,17-dione + dioxygen  (intracellular)

3. 3-hydroxy-9,10-secoandrosta-1,3,5(10)-triene-9,17-dione,FMNH2:oxygen oxidoreductase, EC 1.14.14.12
   H(+) + H2O + 3,4-dihydroxy-9,10-secoandrosta-1,3,5(10)-triene-9,17-dione + flavin mononucleotide ⇌ FMNH2 + dioxygen + 3-hydroxy-9,10-secoandrosta-1,3,5(10)-triene-9,17-dione  (intracellular)

4. R09885
   3-hydroxy-9,10-secoandrosta-1,3,5(10)-triene-9,17-dione ⇌ 9alpha-hydroxyandrosta-1,4-diene-3,17-dione  (intracellular)

5. androsta-1,4-diene-3,17-dione,NADH:oxygen oxidoreductase (9alpha-hydroxylating), EC 1.14.13.142
   H2O + 9alpha-hydroxyandrosta-1,4-diene-3,17-dione + NAD(+) ⇌ H(+) + NADH(2-) + androsta-1,4-diene-3,17-dione + dioxygen  (intracellular)

6. androstenedione:acceptor Delta1-oxidoreductase, EC 1.3.99.4
   androstenedione + an oxidized electron acceptor ⇌ AH2 + androsta-1,4-diene-3,17-dione  (intracellular)